AGORA2 Enterococcus faecalis B2391: Pyruvate metabolism
Organism: Enterococcus faecalis B2391
17 reactions and 23 genes.

1. acetaldehyde dehydrogenase (acetylating), EC 1.2.1.10
   Acetaldehyde + CoA + NAD+ <=> Acetyl-CoA + H+ + NADH  (cytosol)
   Genes: S9U_RS12015 or S9U_RS08405

2. Acetyl-CoA:carbon-dioxide ligase (ADP-forming), EC 6.4.1.2
   Acetyl-CoA + Carboxybiotin-carboxyl-carrier protein => Holocarboxylase (biotin covalent bound to Lys residue of apoC) + Malonyl-CoA  (cytosol)
   Genes: S9U_RS17530 and S9U_RS17535

3. Pyruvate-flavodoxin oxidoreductase (EC 1.2.7.-), EC 1.2.7.1
   Acetyl-CoA + CO2 + Reduced ferredoxin <=> CoA + Oxidized ferredoxin + H+ + Pyruvate  (cytosol)
   Genes: S9U_RS16050 or S9U_RS14565

4. pyruvate formate lyase, EC 2.3.1.54
   CoA + Pyruvate => Acetyl-CoA + Formate  (cytosol)
   Genes: S9U_RS11960 or S9U_RS11955

5. phosphotransacetylase, EC 2.3.1.8
   Acetyl-CoA + phosphate <=> Acetyl phosphate + CoA  (cytosol)
   Genes: S9U_RS08650

6. acetate kinase, EC 2.7.2.1
   Acetate + ATP <=> Acetyl phosphate + ADP  (cytosol)
   Genes: S9U_RS13690

7. alcohol dehydrogenase (glycerol), EC 1.1.1.1
   D-Glyceraldehyde + H+ + NADH <=> Glycerol + NAD+  (cytosol)
   Genes: S9U_RS08405 or S9U_RS12955 or S9U_RS12060

8. alcohol dehydrogenase (butanol), EC 1.1.1.-
   butanol + NAD+ <=> Butanal + H+ + NADH  (cytosol)
   Genes: S9U_RS04955 and unknown gene

9. Dihydroxyacetone phosphotransferase, EC 2.7.1.121
   glycerone + Phosphoenolpyruvate => Dihydroxyacetone phosphate + Pyruvate  (cytosol)
   Genes: S9U_RS10745 or S9U_RS10745 or S9U_RS10755 or S9U_RS10750

10. Methylglyoxal Synthase, EC 4.2.3.3
   Dihydroxyacetone phosphate => methylglyoxal + phosphate  (cytosol)
   Genes: S9U_RS08600

11. Lactoylglutathione Lyase, EC 4.4.1.5
   Reduced glutathione + methylglyoxal => (R)-S-lactoylglutathionate(1-)  (cytosol)
   Genes: S9U_RS09670

12. Hydroxyacylglutathione Hydrolase, EC 3.1.2.6
   H2O + (R)-S-lactoylglutathionate(1-) => Reduced glutathione + H+ + D-lactate  (cytosol)
   Genes: S9U_RS15610

13. Lactaldehyde Dehydrogenase, EC 1.2.1.22
   H2O + (S)-lactaldehyde + NAD+ => 2 H+ + L-lactate + NADH  (cytosol)
   Genes: S9U_RS05235

14. L-Lactate dehydrogenase, irreversible
   2 Ferricytochrome c + L-lactate => 2 Ferrocytochrome C + 2 H+ + Pyruvate  (cytosol)
   Genes: S9U_RS07190 or S9U_RS05240

15. L-Lactate dehydrogenase (ubiquinone), EC 1.1.2.3
   L-lactate + Ubiquinone-8 => Pyruvate + Ubiquinol-8  (cytosol)
   Genes: S9U_RS05240 or S9U_RS07190

16. L-Lactate dehydrogenase (menaquinone), EC 1.1.2.3
   L-lactate + Menaquinone 8 => Menaquinol 8 + Pyruvate  (cytosol)
   Genes: S9U_RS05240 or S9U_RS07190

17. Malic Enzyme (NADP), EC 1.1.1.40
   L-malate + NADP+ => CO2 + NADPH + Pyruvate  (cytosol)
   Genes: S9U_RS09995

Genes: S9U_RS12015, S9U_RS08405, S9U_RS17530, S9U_RS17535, S9U_RS13690, S9U_RS12955, S9U_RS12060, S9U_RS04955, S9U_RS10745, S9U_RS10755, S9U_RS10750, S9U_RS15610, S9U_RS05235, S9U_RS09670, S9U_RS07190, S9U_RS05240, S9U_RS09995, S9U_RS08600, S9U_RS11960, S9U_RS11955, S9U_RS16050, S9U_RS14565, S9U_RS08650